One subsystem of blankName (QuantitativeBiology/ai-hackathon-humangem), a genome-scale metabolic model of Homo sapiens: 4157 reactions and 563 genes (part 6 of 21).

- arginine [extracellular] + chloride [extracellular] + Na+ [extracellular] -> arginine [cytosol] + chloride [cytosol] + Na+ [cytosol]. Arginine Transport by B0At3, encoded by CLTRN and SLC6A18.
- arginine [cytosol] + H+ [extracellular] + histidine [extracellular] -> arginine [extracellular] + H+ [cytosol] + histidine [cytosol]. Transport of Histidine by Y+Lat1 Or Y+Lat2 with Symporter of H, encoded by (SLC7A6 and SLC3A2) or (SLC7A7 and SLC3A2). PMID 11546643, 18195088. MetaNetX MNXR100651.
- arginine [extracellular] + putrescine [cytosol] -> arginine [cytosol] + putrescine [extracellular]. Putrescine Export via Putrescine/Arginine Antiporter (EC 3.6.3.44), encoded by SLC7A7 and SLC3A2.
- arginine [cytosol] + H+ [extracellular] + leucine [extracellular] -> arginine [extracellular] + H+ [cytosol] + leucine [cytosol]. Transport of Leucine by Y+Lat1 Or Y+Lat2 with Symporter of H, encoded by (SLC7A6 and SLC3A2) or (SLC7A7 and SLC3A2). PMID 11546643, 18195088. MetaNetX MNXR101059.
- arginine [extracellular] + N1-acetylspermidine [cytosol] -> arginine [cytosol] + N1-acetylspermidine [extracellular]. Transport by Y+Lat-2 into Extracellular Space, encoded by SLC7A6 and SLC3A2. PMID 18660501.
- arginine [cytosol] + H+ [extracellular] + methionine [extracellular] -> arginine [extracellular] + H+ [cytosol] + methionine [cytosol]. Transport of Methionine by Y+Lat1 Or Y+Lat2 with Symporter of H, encoded by (SLC7A6 and SLC3A2) or (SLC7A7 and SLC3A2). PMID 11546643, 18195088. MetaNetX MNXR101494.
- methionine [cytosol] -> methionine [extracellular]. MAR05073, encoded by (SLC7A8 and SLC3A2) or SLC7A2 or SLC7A5 or SLC36A1 or SLC7A1 or SLC43A1 or SLC7A7 or SLC7A3 or SLC43A2. PMID 12930836, 16288981, 911815, 10049700, 10574970, 11389679, 11557028, 11564694, 12824232, 14574404. MetaNetX MNXR101493.
- methionine [extracellular] + Na+ [extracellular] -> methionine [cytosol] + Na+ [cytosol]. MAR05324, encoded by SLC6A15 or SLC38A1 or SLC38A2 or SLC38A4 or SLC6A19 or SLC22A5. PMID 12845534. MetaNetX MNXR101492.
- glycine [cytosol] + methionine [extracellular] <-> glycine [extracellular] + methionine [cytosol]. MAR05461, encoded by SLC7A5. PMID 14770309, 14770310. MetaNetX MNXR105506.
- glycine [extracellular] -> glycine [cytosol]. MAR05076, encoded by (SLC7A8 and SLC3A2) or SLC7A2 or SLC7A5 or SLC36A1 or SLC7A10 or SLC7A1 or SLC43A1 or SLC7A7 or SLC6A18 or SLC7A3 or SLC43A2. PMID 12930836, 16288981, 911815, 10049700, 10574970, 11389679, 11557028, 11564694, 12824232, 14574404. MetaNetX MNXR100368.
- glutamine [cytosol] + glycine [extracellular] <-> glutamine [extracellular] + glycine [cytosol]. MAR05459, encoded by SLC7A5. PMID 14770309, 14770310. MetaNetX MNXR105505.
- glutamine [cytosol] <-> glutamine [extracellular]. MAR05078, encoded by (SLC7A8 and SLC3A2) or SLC7A2 or SLC7A5 or SLC36A1 or SLC7A1 or SLC43A1 or SLC7A7 or SLC7A3 or SLC43A2. PMID 12930836, 16288981, 911815, 10049700, 10574970, 11389679, 11557028, 11564694, 12824232, 14574404. MetaNetX MNXR100259.
- glutamine [extracellular] + Na+ [extracellular] -> glutamine [cytosol] + Na+ [cytosol]. MAR05308, encoded by SLC6A15 or SLC1A5 or SLC38A1 or SLC38A2 or SLC38A4 or SLC6A19. PMID 12845534, 10823827, 11452978, 15632147. MetaNetX MNXR100261.
- glutamine [cytosol] + serine [extracellular] <-> glutamine [extracellular] + serine [cytosol]. MAR05487, encoded by SLC7A5 or SLC7A10 or SLC3A2. PMID 14770309, 14770310. MetaNetX MNXR104341.
- glutamine [cytosol] + methionine [extracellular] <-> glutamine [extracellular] + methionine [cytosol]. MAR05488, encoded by SLC7A5. PMID 14770309, 14770310. MetaNetX MNXR105529.
- glutamine [cytosol] + tryptophan [extracellular] <-> glutamine [extracellular] + tryptophan [cytosol]. MAR05489, encoded by SLC7A5. PMID 14770309, 14770310. MetaNetX MNXR105530.
- glutamine [cytosol] + phenylalanine [extracellular] <-> glutamine [extracellular] + phenylalanine [cytosol]. MAR05490, encoded by SLC7A5. PMID 14770309, 14770310. MetaNetX MNXR105531.
- glutamine [cytosol] + tyrosine [extracellular] <-> glutamine [extracellular] + tyrosine [cytosol]. MAR05491, encoded by SLC7A5. PMID 14770309, 14770310. MetaNetX MNXR105532.
- cysteine [cytosol] + glutamine [extracellular] <-> cysteine [extracellular] + glutamine [cytosol]. MAR05492, encoded by (SLC7A10 and SLC3A2) or (SLC7A5 and SLC3A2). PMID 14770309, 14770310. MetaNetX MNXR97000.
- cysteine [extracellular] -> cysteine [cytosol]. MAR05084, encoded by (SLC7A8 and SLC3A2) or SLC7A2 or SLC7A5 or SLC36A1 or SLC7A10 or SLC7A1 or SLC43A1 or SLC7A7 or SLC7A3 or SLC43A2. PMID 12930836, 16288981, 911815, 10049700, 10574970, 11389679, 11557028, 11564694, 12824232, 14574404. MetaNetX MNXR97029.
- cysteine [cytosol] + glycine [extracellular] <-> cysteine [extracellular] + glycine [cytosol]. MAR05465, encoded by (SLC7A8 and SLC3A2) or SLC7A5. PMID 14770309, 14770310. MetaNetX MNXR97001.
- cysteine [cytosol] + serine [extracellular] <-> cysteine [extracellular] + serine [cytosol]. MAR05504, encoded by SLC7A5. PMID 14770309, 14770310. MetaNetX MNXR105543.
- cysteine [cytosol] + methionine [extracellular] <-> cysteine [extracellular] + methionine [cytosol]. MAR05515, encoded by SLC7A5. PMID 14770309, 14770310. MetaNetX MNXR105554.
- cysteine [cytosol] + tryptophan [extracellular] <-> cysteine [extracellular] + tryptophan [cytosol]. MAR05525, encoded by SLC7A5. PMID 14770309, 14770310. MetaNetX MNXR105563.
- cysteine [cytosol] + phenylalanine [extracellular] <-> cysteine [extracellular] + phenylalanine [cytosol]. MAR05534, encoded by SLC7A5 or ABCA1. PMID 14770309, 14770310. MetaNetX MNXR97006.
- cysteine [cytosol] + tyrosine [extracellular] <-> cysteine [extracellular] + tyrosine [cytosol]. MAR05542, encoded by SLC7A5. PMID 14770309, 14770310. MetaNetX MNXR105573.
- cysteine [extracellular] + leucine [cytosol] -> cysteine [cytosol] + leucine [extracellular]. MAR05550, encoded by SLC7A9 and SLC3A1. PMID 14770309, 14770310. MetaNetX MNXR105581.
- cysteine [cytosol] + proline [extracellular] <-> cysteine [extracellular] + proline [cytosol]. MAR05551, encoded by SLC7A5. PMID 14770309, 14770310. MetaNetX MNXR105582.
- asparagine [cytosol] + cysteine [extracellular] <-> asparagine [extracellular] + cysteine [cytosol]. MAR05552, encoded by SLC7A5. PMID 14770309, 14770310. MetaNetX MNXR105583.
- asparagine [extracellular] -> asparagine [cytosol]. MAR05088, encoded by (SLC7A8 and SLC3A2) or SLC7A2 or SLC7A5 or SLC36A1 or SLC7A1 or SLC43A1 or SLC7A7 or SLC7A3 or SLC43A2. PMID 12930836, 16288981, 911815, 10049700, 10574970, 11389679, 11557028, 11564694, 12824232, 14574404. MetaNetX MNXR96069.
- asparagine [cytosol] + glycine [extracellular] <-> asparagine [extracellular] + glycine [cytosol]. MAR05468, encoded by SLC7A5. PMID 14770309, 14770310. MetaNetX MNXR105512.
- asparagine [extracellular] + Na+ [extracellular] -> asparagine [cytosol] + Na+ [cytosol]. MAR05311, encoded by SLC6A15 or SLC38A1 or SLC38A2 or SLC38A4. PMID 12845534, 10823827, 11452978, 15632147. MetaNetX MNXR96057.
- asparagine [cytosol] + glutamine [extracellular] <-> asparagine [extracellular] + glutamine [cytosol]. MAR05495, encoded by SLC7A5. PMID 14770309, 14770310. MetaNetX MNXR105535.
- asparagine [extracellular] + H+ [cytosol] + 2 Na+ [extracellular] -> asparagine [cytosol] + H+ [extracellular] + 2 Na+ [cytosol]. MAR05313, encoded by SLC38A5 or SLC38A3. MetaNetX MNXR96068.
- asparagine [cytosol] + serine [extracellular] <-> asparagine [extracellular] + serine [cytosol]. MAR05507, encoded by SLC7A5. PMID 14770309, 14770310. MetaNetX MNXR105546.
- asparagine [cytosol] + methionine [extracellular] <-> asparagine [extracellular] + methionine [cytosol]. MAR05518, encoded by SLC7A5. PMID 14770309, 14770310. MetaNetX MNXR105556.
- asparagine [cytosol] + tryptophan [extracellular] <-> asparagine [extracellular] + tryptophan [cytosol]. MAR05528, encoded by SLC7A5 or ABCA1. PMID 14770309, 14770310. MetaNetX MNXR105566.
- asparagine [cytosol] + phenylalanine [extracellular] <-> asparagine [extracellular] + phenylalanine [cytosol]. MAR05537, encoded by SLC7A5 or ABCA1. PMID 14770309, 14770310. MetaNetX MNXR96058.
- asparagine [cytosol] + tyrosine [extracellular] <-> asparagine [extracellular] + tyrosine [cytosol]. MAR05545, encoded by SLC7A5. PMID 14770309, 14770310. MetaNetX MNXR105576.
- asparagine [cytosol] + leucine [extracellular] <-> asparagine [extracellular] + leucine [cytosol]. MAR05558, encoded by SLC7A5. PMID 14770309, 14770310. MetaNetX MNXR105589.
- asparagine [cytosol] + proline [extracellular] <-> asparagine [extracellular] + proline [cytosol]. MAR05563, encoded by SLC7A5. PMID 14770309, 14770310. MetaNetX MNXR105592.
- asparagine [cytosol] + valine [extracellular] <-> asparagine [extracellular] + valine [cytosol]. MAR05568, encoded by SLC7A5. PMID 14770309, 14770310. MetaNetX MNXR105597.
- asparagine [cytosol] + threonine [extracellular] <-> asparagine [extracellular] + threonine [cytosol]. MAR05569, encoded by SLC7A5. PMID 14770309, 14770310. MetaNetX MNXR105598.
- asparagine [cytosol] + homoserine [extracellular] <-> asparagine [extracellular] + homoserine [cytosol]. MAR05570, encoded by SLC7A5. PMID 14770309, 14770310. MetaNetX MNXR105599.
- asparagine [cytosol] + isoleucine [extracellular] <-> asparagine [extracellular] + isoleucine [cytosol]. MAR05571, encoded by SLC7A5. PMID 14770309, 14770310. MetaNetX MNXR105600.
- asparagine [extracellular] + glycine [cytosol] + Na+ [extracellular] -> asparagine [cytosol] + glycine [extracellular] + Na+ [cytosol]. MAR05752, encoded by SLC7A6. PMID 14770309, 14770310. MetaNetX MNXR105759.
- asparagine [cytosol] + glycine [extracellular] + Na+ [extracellular] -> asparagine [extracellular] + glycine [cytosol] + Na+ [cytosol]. MAR05597, encoded by SLC7A6 or SLC7A5. PMID 14770309, 14770310. MetaNetX MNXR105624.
- asparagine [extracellular] + glutamine [cytosol] + Na+ [extracellular] -> asparagine [cytosol] + glutamine [extracellular] + Na+ [cytosol]. MAR05754, encoded by SLC7A6 or SLC1A5. PMID 14770309, 14770310. MetaNetX MNXR96055.
- asparagine [cytosol] + glutamine [extracellular] + Na+ [extracellular] -> asparagine [extracellular] + glutamine [cytosol] + Na+ [cytosol]. MAR05627, encoded by SLC7A6 or SLC1A5. PMID 14770309, 14770310. MetaNetX MNXR100247.
- asparagine [extracellular] + Na+ [extracellular] + serine [cytosol] -> asparagine [cytosol] + Na+ [cytosol] + serine [extracellular]. MAR05755, encoded by SLC7A6 or SLC1A5. PMID 14770309, 14770310. MetaNetX MNXR96061.
- asparagine [cytosol] + Na+ [extracellular] + serine [extracellular] -> asparagine [extracellular] + Na+ [cytosol] + serine [cytosol]. MAR05642, encoded by SLC7A6 or SLC1A5. PMID 14770309, 14770310. MetaNetX MNXR104331.
- asparagine [extracellular] + methionine [cytosol] + Na+ [extracellular] -> asparagine [cytosol] + methionine [extracellular] + Na+ [cytosol]. MAR05756, encoded by SLC7A6. PMID 14770309, 14770310. MetaNetX MNXR105760.
- asparagine [cytosol] + methionine [extracellular] + Na+ [extracellular] -> asparagine [extracellular] + methionine [cytosol] + Na+ [cytosol]. MAR05657, encoded by SLC7A6 or SLC7A5. PMID 14770309, 14770310. MetaNetX MNXR105669.
- asparagine [extracellular] + Na+ [extracellular] + tryptophan [cytosol] -> asparagine [cytosol] + Na+ [cytosol] + tryptophan [extracellular]. MAR05757, encoded by SLC7A6. PMID 14770309, 14770310. MetaNetX MNXR105761.
- asparagine [cytosol] + Na+ [extracellular] + tryptophan [extracellular] -> asparagine [extracellular] + Na+ [cytosol] + tryptophan [cytosol]. MAR05672, encoded by SLC7A6 or SLC7A5. PMID 14770309, 14770310. MetaNetX MNXR105684.
- asparagine [extracellular] + Na+ [extracellular] + phenylalanine [cytosol] -> asparagine [cytosol] + Na+ [cytosol] + phenylalanine [extracellular]. MAR05758, encoded by SLC7A6. PMID 14770309, 14770310. MetaNetX MNXR105762.
- asparagine [cytosol] + Na+ [extracellular] + phenylalanine [extracellular] -> asparagine [extracellular] + Na+ [cytosol] + phenylalanine [cytosol]. MAR05687, encoded by SLC7A6. PMID 14770309, 14770310. MetaNetX MNXR105699.
- asparagine [extracellular] + Na+ [extracellular] + tyrosine [cytosol] -> asparagine [cytosol] + Na+ [cytosol] + tyrosine [extracellular]. MAR05759, encoded by SLC7A6. PMID 14770309, 14770310. MetaNetX MNXR105763.
- asparagine [cytosol] + Na+ [extracellular] + tyrosine [extracellular] -> asparagine [extracellular] + Na+ [cytosol] + tyrosine [cytosol]. MAR05702, encoded by SLC7A6. PMID 14770309, 14770310. MetaNetX MNXR105714.
- asparagine [extracellular] + cysteine [cytosol] + Na+ [extracellular] -> asparagine [cytosol] + cysteine [extracellular] + Na+ [cytosol]. MAR05760, encoded by SLC7A6 or SLC1A5. PMID 14770309, 14770310. MetaNetX MNXR96054.
- asparagine [cytosol] + cysteine [extracellular] + Na+ [extracellular] -> asparagine [extracellular] + cysteine [cytosol] + Na+ [cytosol]. MAR05717, encoded by SLC7A6 or SLC1A5 or SLC1A4. PMID 14770309, 14770310. MetaNetX MNXR96989.
- asparagine [extracellular] + leucine [cytosol] + Na+ [extracellular] -> asparagine [cytosol] + leucine [extracellular] + Na+ [cytosol]. MAR05761, encoded by SLC7A6. PMID 14770309, 14770310. MetaNetX MNXR105764.
- asparagine [cytosol] + leucine [extracellular] + Na+ [extracellular] -> asparagine [extracellular] + leucine [cytosol] + Na+ [cytosol]. MAR05732, encoded by SLC7A6. PMID 14770309, 14770310. MetaNetX MNXR105739.
- asparagine [extracellular] + Na+ [extracellular] + proline [cytosol] -> asparagine [cytosol] + Na+ [cytosol] + proline [extracellular]. MAR05762, encoded by SLC7A6. PMID 14770309, 14770310. MetaNetX MNXR105765.
- asparagine [cytosol] + Na+ [extracellular] + proline [extracellular] -> asparagine [extracellular] + Na+ [cytosol] + proline [cytosol]. MAR05747, encoded by SLC7A6. PMID 14770309, 14770310. MetaNetX MNXR105754.
- asparagine [extracellular] + Na+ [extracellular] + valine [cytosol] -> asparagine [cytosol] + Na+ [cytosol] + valine [extracellular]. MAR05763, encoded by SLC7A6. PMID 14770309, 14770310. MetaNetX MNXR105766.
- asparagine [cytosol] + Na+ [extracellular] + valine [extracellular] -> asparagine [extracellular] + Na+ [cytosol] + valine [cytosol]. MAR05778, encoded by SLC7A6. PMID 14770309, 14770310. MetaNetX MNXR105780.
- asparagine [extracellular] + Na+ [extracellular] + threonine [cytosol] -> asparagine [cytosol] + Na+ [cytosol] + threonine [extracellular]. MAR05764, encoded by SLC7A6 or SLC1A5. PMID 14770309, 14770310. MetaNetX MNXR96062.
- asparagine [cytosol] + Na+ [extracellular] + threonine [extracellular] -> asparagine [extracellular] + Na+ [cytosol] + threonine [cytosol]. MAR05793, encoded by SLC7A6 or SLC1A5. PMID 14770309, 14770310. MetaNetX MNXR104836.
- asparagine [extracellular] + homoserine [cytosol] + Na+ [extracellular] -> asparagine [cytosol] + homoserine [extracellular] + Na+ [cytosol]. MAR05765, encoded by SLC7A6. PMID 14770309, 14770310. MetaNetX MNXR105767.
- asparagine [cytosol] + homoserine [extracellular] + Na+ [extracellular] -> asparagine [extracellular] + homoserine [cytosol] + Na+ [cytosol]. MAR05808, encoded by SLC7A6. PMID 14770309, 14770310. MetaNetX MNXR105805.
- asparagine [extracellular] + isoleucine [cytosol] + Na+ [extracellular] -> asparagine [cytosol] + isoleucine [extracellular] + Na+ [cytosol]. MAR05766, encoded by SLC7A6. PMID 14770309, 14770310. MetaNetX MNXR105768.
- asparagine [cytosol] + isoleucine [extracellular] + Na+ [extracellular] -> asparagine [extracellular] + isoleucine [cytosol] + Na+ [cytosol]. MAR05823, encoded by SLC7A6. PMID 14770309, 14770310. MetaNetX MNXR105820.
- asparagine [extracellular] + lysine [cytosol] + Na+ [extracellular] -> asparagine [cytosol] + lysine [extracellular] + Na+ [cytosol]. MAR05882, encoded by SLC7A6. PMID 14770309, 14770310. MetaNetX MNXR105878.
- asparagine [cytosol] + lysine [extracellular] -> asparagine [extracellular] + lysine [cytosol]. MAR05918, encoded by SLC7A9 and SLC7A6 and SLC3A1. PMID 14770309, 14770310. MetaNetX MNXR105914.
- asparagine [extracellular] + Na+ [extracellular] + ornithine [cytosol] -> asparagine [cytosol] + Na+ [cytosol] + ornithine [extracellular]. MAR05884, encoded by SLC7A6. PMID 14770309, 14770310. MetaNetX MNXR105880.
- asparagine [cytosol] + ornithine [extracellular] -> asparagine [extracellular] + ornithine [cytosol]. MAR05950, encoded by SLC7A9 and SLC7A6 and SLC3A1. PMID 14770309, 14770310. MetaNetX MNXR105944.
- asparagine [extracellular] + histidine [cytosol] + Na+ [extracellular] -> asparagine [cytosol] + histidine [extracellular] + Na+ [cytosol]. MAR05885, encoded by SLC7A6. PMID 14770309, 14770310. MetaNetX MNXR105881.
- asparagine [cytosol] + histidine [extracellular] -> asparagine [extracellular] + histidine [cytosol]. MAR05966, encoded by SLC7A9 and SLC7A6 and SLC3A1. PMID 14770309, 14770310. MetaNetX MNXR105960.
- asparagine [extracellular] + citrulline [cytosol] + Na+ [extracellular] -> asparagine [cytosol] + citrulline [extracellular] + Na+ [cytosol]. MAR05886, encoded by SLC7A6. PMID 14770309, 14770310. MetaNetX MNXR105882.
- asparagine [cytosol] + citrulline [extracellular] -> asparagine [extracellular] + citrulline [cytosol]. MAR05982, encoded by SLC7A9 and SLC7A6 and SLC3A1. PMID 14770309, 14770310. MetaNetX MNXR105976.
- asparagine [extracellular] + H+ [cytosol] + Na+ [extracellular] -> asparagine [cytosol] + H+ [extracellular] + Na+ [cytosol]. MAR06382, encoded by SLC38A5 or SLC38A1 or SLC38A2 or SLC38A4. PMID 12845534. MetaNetX MNXR96057.
- asparagine [cytosol] -> asparagine [mitochondria]. MAR05096, no gene assigned. PMID 11452978. MetaNetX MNXR96069.
- asparagine [extracellular] + chloride [extracellular] + 2 Na+ [extracellular] -> asparagine [cytosol] + chloride [cytosol] + 2 Na+ [cytosol]. Transport of L-Asparagine by Atb0 Transporter, encoded by SLC6A14. PMID 18195088. MetaNetX MNXR96053.
- asparagine [extracellular] + chloride [extracellular] + Na+ [extracellular] -> asparagine [cytosol] + chloride [cytosol] + Na+ [cytosol]. Asparagine Transport by B0At3, encoded by CLTRN and SLC6A18.
- citrulline [cytosol] <-> citrulline [extracellular]. MAR04849, encoded by SLC7A2. PMID 14770310, 11004451, 15465786, 16082501, 17466261, 7718542, 10049700, 10072483, 10391915, 10574970, 11311135, 11389679, 11557028, 11564694, 11742812, 11827462, 12117417, 12824232, 14574404, 7690540, 9751058, 9759917, 12883891, 16288981, 1904693, 4424190, 6432599, 9868191. MetaNetX MNXR96735.
- citrulline [extracellular] + H+ [extracellular] + ornithine [cytosol] -> citrulline [cytosol] + H+ [cytosol] + ornithine [extracellular]. MAR04995, no gene assigned. PMID 14770309, 14770310. MetaNetX MNXR105405.
- citrulline [cytosol] + lysine [extracellular] <-> citrulline [extracellular] + lysine [cytosol]. MAR05581, encoded by SLC7A6 or SLC7A5. PMID 14770309, 14770310. MetaNetX MNXR105609.
- citrulline [cytosol] + histidine [extracellular] <-> citrulline [extracellular] + histidine [cytosol]. MAR05586, encoded by SLC7A6 or SLC7A5. PMID 14770309, 14770310. MetaNetX MNXR105613.
- citrulline [extracellular] + glycine [cytosol] -> citrulline [cytosol] + glycine [extracellular]. MAR05971, encoded by SLC7A9 and SLC7A6 and SLC3A1. PMID 14770309, 14770310. MetaNetX MNXR105965.
- citrulline [cytosol] + glycine [extracellular] + Na+ [extracellular] -> citrulline [extracellular] + glycine [cytosol] + Na+ [cytosol]. MAR05831, encoded by SLC7A6. PMID 14770309, 14770310. MetaNetX MNXR105828.
- citrulline [extracellular] + glutamine [cytosol] -> citrulline [cytosol] + glutamine [extracellular]. MAR05973, encoded by SLC7A9 and SLC7A6 and SLC3A1. PMID 14770309, 14770310. MetaNetX MNXR105967.
- citrulline [cytosol] + glutamine [extracellular] + Na+ [extracellular] -> citrulline [extracellular] + glutamine [cytosol] + Na+ [cytosol]. MAR05841, encoded by SLC7A6. PMID 14770309, 14770310. MetaNetX MNXR105838.
- citrulline [extracellular] + serine [cytosol] -> citrulline [cytosol] + serine [extracellular]. MAR05974, encoded by SLC7A9 and SLC7A6 and SLC3A1. PMID 14770309, 14770310. MetaNetX MNXR105968.
- citrulline [cytosol] + Na+ [extracellular] + serine [extracellular] -> citrulline [extracellular] + Na+ [cytosol] + serine [cytosol]. MAR05846, encoded by SLC7A6. PMID 14770309, 14770310. MetaNetX MNXR105842.
- citrulline [extracellular] + methionine [cytosol] -> citrulline [cytosol] + methionine [extracellular]. MAR05975, encoded by SLC7A9 and SLC7A6 and SLC3A1. PMID 14770309, 14770310. MetaNetX MNXR105969.
- citrulline [cytosol] + methionine [extracellular] + Na+ [extracellular] -> citrulline [extracellular] + methionine [cytosol] + Na+ [cytosol]. MAR05851, encoded by SLC7A6. PMID 14770309, 14770310. MetaNetX MNXR105847.
- citrulline [extracellular] + tryptophan [cytosol] -> citrulline [cytosol] + tryptophan [extracellular]. MAR05976, encoded by SLC7A9 and SLC7A6 and SLC3A1. PMID 14770309, 14770310. MetaNetX MNXR105970.
- citrulline [cytosol] + Na+ [extracellular] + tryptophan [extracellular] -> citrulline [extracellular] + Na+ [cytosol] + tryptophan [cytosol]. MAR05856, encoded by SLC7A6. PMID 14770309, 14770310. MetaNetX MNXR105852.
- citrulline [extracellular] + phenylalanine [cytosol] -> citrulline [cytosol] + phenylalanine [extracellular]. MAR05977, encoded by SLC7A9 and SLC7A6 and SLC3A1. PMID 14770309, 14770310. MetaNetX MNXR105971.
- citrulline [cytosol] + Na+ [extracellular] + phenylalanine [extracellular] -> citrulline [extracellular] + Na+ [cytosol] + phenylalanine [cytosol]. MAR05861, encoded by SLC7A6. PMID 14770309, 14770310. MetaNetX MNXR105857.
- citrulline [extracellular] + tyrosine [cytosol] -> citrulline [cytosol] + tyrosine [extracellular]. MAR05978, encoded by SLC7A9 and SLC7A6 and SLC3A1. PMID 14770309, 14770310. MetaNetX MNXR105972.
- citrulline [cytosol] + Na+ [extracellular] + tyrosine [extracellular] -> citrulline [extracellular] + Na+ [cytosol] + tyrosine [cytosol]. MAR05866, encoded by SLC7A6. PMID 14770309, 14770310. MetaNetX MNXR105862.
- citrulline [extracellular] + cysteine [cytosol] -> citrulline [cytosol] + cysteine [extracellular]. MAR05979, encoded by SLC7A9 and SLC7A6 and SLC3A1. PMID 14770309, 14770310. MetaNetX MNXR105973.
- citrulline [cytosol] + cysteine [extracellular] + Na+ [extracellular] -> citrulline [extracellular] + cysteine [cytosol] + Na+ [cytosol]. MAR05871, encoded by SLC7A6. PMID 14770309, 14770310. MetaNetX MNXR105867.
- citrulline [extracellular] + leucine [cytosol] -> citrulline [cytosol] + leucine [extracellular]. MAR05980, encoded by SLC7A9 and SLC7A6 and SLC3A1. PMID 14770309, 14770310. MetaNetX MNXR105974.
- citrulline [cytosol] + leucine [extracellular] + Na+ [extracellular] -> citrulline [extracellular] + leucine [cytosol] + Na+ [cytosol]. MAR05876, encoded by SLC7A6. PMID 14770309, 14770310. MetaNetX MNXR105872.
- citrulline [extracellular] + proline [cytosol] -> citrulline [cytosol] + proline [extracellular]. MAR05981, encoded by SLC7A9 and SLC7A6 and SLC3A1. PMID 14770309, 14770310. MetaNetX MNXR105975.
- citrulline [cytosol] + Na+ [extracellular] + proline [extracellular] -> citrulline [extracellular] + Na+ [cytosol] + proline [cytosol]. MAR05881, encoded by SLC7A6. PMID 14770309, 14770310. MetaNetX MNXR105877.
- citrulline [extracellular] + valine [cytosol] -> citrulline [cytosol] + valine [extracellular]. MAR05983, encoded by SLC7A9 and SLC7A6 and SLC3A1. PMID 14770309, 14770310. MetaNetX MNXR105977.
- citrulline [cytosol] + Na+ [extracellular] + valine [extracellular] -> citrulline [extracellular] + Na+ [cytosol] + valine [cytosol]. MAR05891, encoded by SLC7A6. PMID 14770309, 14770310. MetaNetX MNXR105887.
- citrulline [extracellular] + threonine [cytosol] -> citrulline [cytosol] + threonine [extracellular]. MAR05984, encoded by SLC7A9 and SLC7A6 and SLC3A1. PMID 14770309, 14770310. MetaNetX MNXR105978.
- citrulline [cytosol] + Na+ [extracellular] + threonine [extracellular] -> citrulline [extracellular] + Na+ [cytosol] + threonine [cytosol]. MAR05896, encoded by SLC7A6. PMID 14770309, 14770310. MetaNetX MNXR105892.
- citrulline [extracellular] + homoserine [cytosol] -> citrulline [cytosol] + homoserine [extracellular]. MAR05985, encoded by SLC7A9 and SLC7A6 and SLC3A1. PMID 14770309, 14770310. MetaNetX MNXR105979.
- citrulline [cytosol] + homoserine [extracellular] + Na+ [extracellular] -> citrulline [extracellular] + homoserine [cytosol] + Na+ [cytosol]. MAR05901, encoded by SLC7A6. PMID 14770309, 14770310. MetaNetX MNXR105897.
- citrulline [extracellular] + isoleucine [cytosol] -> citrulline [cytosol] + isoleucine [extracellular]. MAR05986, encoded by SLC7A9 and SLC7A6 and SLC3A1. PMID 14770309, 14770310. MetaNetX MNXR105980.
- citrulline [cytosol] + isoleucine [extracellular] + Na+ [extracellular] -> citrulline [extracellular] + isoleucine [cytosol] + Na+ [cytosol]. MAR05906, encoded by SLC7A6. PMID 14770309, 14770310. MetaNetX MNXR105902.
- citrulline [cytosol] + ornithine [extracellular] <-> citrulline [extracellular] + ornithine [cytosol]. Amino Acid-Polyamine-Organocation (Apc) Tcdb:2.A.3.8.15, encoded by SLC7A9. PMID 14770309, 14770310. MetaNetX MNXR105405.
- lysine [cytosol] + ornithine [extracellular] <-> lysine [extracellular] + ornithine [cytosol]. MAR05579, encoded by SLC7A6 or SLC7A5. PMID 14770309, 14770310. MetaNetX MNXR105607.
- lysine [extracellular] -> lysine [cytosol]. MAR05071, encoded by SLC7A2 or SLC38A4 or SLC7A1 or SLC7A3. PMID 17466261, 7718542, 10049700, 10072483, 10391915, 10574970, 11004451, 11311135, 11389679, 11557028, 11564694, 11742812, 11827462, 12117417, 12824232, 14574404, 14770310, 7690540, 9751058, 9759917, 12883891, 16288981, 1904693, 4424190, 6432599, 9868191, 15465786, 16082501. MetaNetX MNXR101269.
- histidine [cytosol] + lysine [extracellular] <-> histidine [extracellular] + lysine [cytosol]. MAR05580, encoded by SLC7A6 or SLC7A5. PMID 14770309, 14770310. MetaNetX MNXR105608.
- histidine [cytosol] <-> histidine [extracellular]. MAR05070, encoded by (SLC7A8 and SLC3A2) or SLC7A2 or SLC7A5 or SLC36A1 or SLC7A1 or SLC43A1 or SLC7A7 or SLC7A3 or SLC43A2. PMID 14770310, 11004451, 15465786, 16082501, 17466261, 7718542, 10049700, 10072483, 10391915, 10574970, 11311135, 11389679, 11557028, 11564694, 11742812, 11827462, 12117417, 12824232, 14574404, 7690540, 9751058, 9759917, 12883891, 16288981, 1904693, 4424190, 6432599, 9868191. MetaNetX MNXR100649.
- histidine [extracellular] + Na+ [extracellular] -> histidine [cytosol] + Na+ [cytosol]. MAR05333, encoded by SLC38A2 or SLC38A4. PMID 10823827, 12845534. MetaNetX MNXR100646.
- histidine [cytosol] + ornithine [extracellular] <-> histidine [extracellular] + ornithine [cytosol]. MAR05585, encoded by SLC7A6 or SLC7A5. PMID 14770309, 14770310. MetaNetX MNXR105612.
- H+ [cytosol] + histidine [extracellular] + 2 Na+ [extracellular] -> H+ [extracellular] + histidine [cytosol] + 2 Na+ [cytosol]. MAR05335, encoded by SLC38A3. MetaNetX MNXR100648.
- glycine [extracellular] + histidine [cytosol] + Na+ [extracellular] -> glycine [cytosol] + histidine [extracellular] + Na+ [cytosol]. MAR05830, encoded by SLC7A6. PMID 14770309, 14770310. MetaNetX MNXR105827.
- glycine [cytosol] + serine [extracellular] <-> glycine [extracellular] + serine [cytosol]. MAR05460, encoded by SLC7A5 or SLC7A10 or SLC3A2. PMID 14770309, 14770310. MetaNetX MNXR104342.
- glycine [extracellular] + Na+ [extracellular] -> glycine [cytosol] + Na+ [cytosol]. MAR05320, encoded by SLC38A1 or SLC38A2 or SLC38A4 or SLC6A19. PMID 12845534, 10823827, 11452978, 15632147. MetaNetX MNXR100351.
- glycine [cytosol] + tryptophan [extracellular] <-> glycine [extracellular] + tryptophan [cytosol]. MAR05462, encoded by SLC7A5. PMID 14770309, 14770310. MetaNetX MNXR105507.
- glycine [cytosol] + phenylalanine [extracellular] <-> glycine [extracellular] + phenylalanine [cytosol]. MAR05463, encoded by SLC7A5. PMID 14770309, 14770310. MetaNetX MNXR105508.
- glycine [cytosol] + tyrosine [extracellular] <-> glycine [extracellular] + tyrosine [cytosol]. MAR05464, encoded by SLC7A5. PMID 14770309, 14770310. MetaNetX MNXR105509.
- glycine [cytosol] + leucine [extracellular] <-> glycine [extracellular] + leucine [cytosol]. MAR05466, encoded by SLC7A5. PMID 14770309, 14770310. MetaNetX MNXR105510.
- glycine [cytosol] + proline [extracellular] <-> glycine [extracellular] + proline [cytosol]. MAR05467, encoded by SLC7A5. PMID 14770309, 14770310. MetaNetX MNXR105511.
- glycine [cytosol] + valine [extracellular] <-> glycine [extracellular] + valine [cytosol]. MAR05469, encoded by SLC7A5. PMID 14770309, 14770310. MetaNetX MNXR105513.
- glycine [cytosol] + threonine [extracellular] <-> glycine [extracellular] + threonine [cytosol]. MAR05470, encoded by SLC7A5 or SLC7A10 or SLC3A2. PMID 14770309, 14770310. MetaNetX MNXR104841.
- glycine [cytosol] + homoserine [extracellular] <-> glycine [extracellular] + homoserine [cytosol]. MAR05471, encoded by SLC7A5. PMID 14770309, 14770310. MetaNetX MNXR105514.
- glycine [cytosol] + isoleucine [extracellular] <-> glycine [extracellular] + isoleucine [cytosol]. MAR05472, encoded by SLC7A5. PMID 14770309, 14770310. MetaNetX MNXR105515.
- glutamine [cytosol] + glycine [extracellular] + Na+ [extracellular] -> glutamine [extracellular] + glycine [cytosol] + Na+ [cytosol]. MAR05588, encoded by SLC7A6 or SLC7A5. PMID 14770309, 14770310. MetaNetX MNXR105615.
- glutamine [cytosol] + leucine [extracellular] <-> glutamine [extracellular] + leucine [cytosol]. MAR05493, encoded by SLC7A5. PMID 14770309, 14770310. MetaNetX MNXR105533.
- glutamine [cytosol] + proline [extracellular] <-> glutamine [extracellular] + proline [cytosol]. MAR05494, encoded by SLC7A5. PMID 14770309, 14770310. MetaNetX MNXR105534.
- glutamine [cytosol] + valine [extracellular] <-> glutamine [extracellular] + valine [cytosol]. MAR05496, encoded by SLC7A5. PMID 14770309, 14770310. MetaNetX MNXR105536.
- glutamine [cytosol] + threonine [extracellular] <-> glutamine [extracellular] + threonine [cytosol]. MAR05497, encoded by SLC7A5 or SLC7A10 or SLC3A2. PMID 14770309, 14770310. MetaNetX MNXR104840.
- glutamine [cytosol] + homoserine [extracellular] <-> glutamine [extracellular] + homoserine [cytosol]. MAR05498, encoded by SLC7A5. PMID 14770309, 14770310. MetaNetX MNXR105537.
- glutamine [cytosol] + isoleucine [extracellular] <-> glutamine [extracellular] + isoleucine [cytosol]. MAR05499, encoded by SLC7A5. PMID 14770309, 14770310. MetaNetX MNXR105538.
- glutamine [extracellular] + glycine [cytosol] + Na+ [extracellular] -> glutamine [cytosol] + glycine [extracellular] + Na+ [cytosol]. MAR05617, encoded by SLC7A6 or SLC7A5. PMID 14770309, 14770310. MetaNetX MNXR105639.
- glutamine [cytosol] + Na+ [extracellular] + serine [extracellular] -> glutamine [extracellular] + Na+ [cytosol] + serine [cytosol]. MAR05634, encoded by SLC7A6 or SLC1A5. PMID 14770309, 14770310. MetaNetX MNXR104340.
- glutamine [extracellular] + Na+ [extracellular] + serine [cytosol] -> glutamine [cytosol] + Na+ [cytosol] + serine [extracellular]. MAR05619, encoded by SLC7A6 or SLC1A5. PMID 14770309, 14770310. MetaNetX MNXR100251.
- glutamine [cytosol] + methionine [extracellular] + Na+ [extracellular] -> glutamine [extracellular] + methionine [cytosol] + Na+ [cytosol]. MAR05649, encoded by SLC7A6 or SLC7A5. PMID 14770309, 14770310. MetaNetX MNXR105661.
- glutamine [extracellular] + methionine [cytosol] + Na+ [extracellular] -> glutamine [cytosol] + methionine [extracellular] + Na+ [cytosol]. MAR05620, encoded by SLC7A6 or SLC7A5. PMID 14770309, 14770310. MetaNetX MNXR105640.
- glutamine [cytosol] + Na+ [extracellular] + tryptophan [extracellular] -> glutamine [extracellular] + Na+ [cytosol] + tryptophan [cytosol]. MAR05664, encoded by SLC7A6 or SLC7A5. PMID 14770309, 14770310. MetaNetX MNXR105676.
- glutamine [extracellular] + Na+ [extracellular] + tryptophan [cytosol] -> glutamine [cytosol] + Na+ [cytosol] + tryptophan [extracellular]. MAR05621, encoded by SLC7A6 or SLC7A5. PMID 14770309, 14770310. MetaNetX MNXR105641.
- glutamine [cytosol] + Na+ [extracellular] + phenylalanine [extracellular] -> glutamine [extracellular] + Na+ [cytosol] + phenylalanine [cytosol]. MAR05679, encoded by SLC7A6. PMID 14770309, 14770310. MetaNetX MNXR105691.
- glutamine [extracellular] + Na+ [extracellular] + phenylalanine [cytosol] -> glutamine [cytosol] + Na+ [cytosol] + phenylalanine [extracellular]. MAR05622, encoded by SLC7A6 or SLC7A5. PMID 14770309, 14770310. MetaNetX MNXR105642.
- glutamine [cytosol] + Na+ [extracellular] + tyrosine [extracellular] -> glutamine [extracellular] + Na+ [cytosol] + tyrosine [cytosol]. MAR05694, encoded by SLC7A6. PMID 14770309, 14770310. MetaNetX MNXR105706.
- glutamine [extracellular] + Na+ [extracellular] + tyrosine [cytosol] -> glutamine [cytosol] + Na+ [cytosol] + tyrosine [extracellular]. MAR05623, encoded by SLC7A6 or SLC7A5. PMID 14770309, 14770310. MetaNetX MNXR105643.
- cysteine [extracellular] + glutamine [cytosol] + Na+ [extracellular] -> cysteine [cytosol] + glutamine [extracellular] + Na+ [cytosol]. MAR05709, encoded by SLC7A6 or SLC1A5 or SLC1A4. PMID 14770309, 14770310. MetaNetX MNXR96998.
- cysteine [cytosol] + valine [extracellular] <-> cysteine [extracellular] + valine [cytosol]. MAR05553, encoded by SLC7A5. PMID 14770309, 14770310. MetaNetX MNXR105584.
- cysteine [cytosol] + threonine [extracellular] <-> cysteine [extracellular] + threonine [cytosol]. MAR05554, encoded by SLC7A5. PMID 14770309, 14770310. MetaNetX MNXR105585.
- cysteine [cytosol] + homoserine [extracellular] <-> cysteine [extracellular] + homoserine [cytosol]. MAR05555, encoded by SLC7A5. PMID 14770309, 14770310. MetaNetX MNXR105586.
- cysteine [cytosol] + isoleucine [extracellular] <-> cysteine [extracellular] + isoleucine [cytosol]. MAR05556, encoded by SLC7A5. PMID 14770309, 14770310. MetaNetX MNXR105587.
- cysteine [extracellular] + glycine [cytosol] + Na+ [extracellular] -> cysteine [cytosol] + glycine [extracellular] + Na+ [cytosol]. MAR05707, encoded by SLC7A6. PMID 14770309, 14770310. MetaNetX MNXR105719.
- cysteine [cytosol] + glycine [extracellular] + Na+ [extracellular] -> cysteine [extracellular] + glycine [cytosol] + Na+ [cytosol]. MAR05594, encoded by SLC7A6 or SLC7A5. PMID 14770309, 14770310. MetaNetX MNXR105621.
- cysteine [extracellular] + Na+ [extracellular] + serine [cytosol] -> cysteine [cytosol] + Na+ [cytosol] + serine [extracellular]. MAR05710, encoded by SLC7A6 or SLC1A5 or SLC1A4. PMID 14770309, 14770310. MetaNetX MNXR97009.
- cysteine [cytosol] + glutamine [extracellular] + Na+ [extracellular] -> cysteine [extracellular] + glutamine [cytosol] + Na+ [cytosol]. MAR05624, encoded by SLC7A6 or SLC1A5. PMID 14770309, 14770310. MetaNetX MNXR100249.
- cysteine [extracellular] + methionine [cytosol] + Na+ [extracellular] -> cysteine [cytosol] + methionine [extracellular] + Na+ [cytosol]. MAR05711, encoded by SLC7A6. PMID 14770309, 14770310. MetaNetX MNXR105720.
- cysteine [cytosol] + Na+ [extracellular] + serine [extracellular] -> cysteine [extracellular] + Na+ [cytosol] + serine [cytosol]. MAR05639, encoded by SLC7A6 or SLC1A5 or SLC1A4. PMID 14770309, 14770310. MetaNetX MNXR104334.
- cysteine [extracellular] + Na+ [extracellular] + tryptophan [cytosol] -> cysteine [cytosol] + Na+ [cytosol] + tryptophan [extracellular]. MAR05712, encoded by SLC7A6. PMID 14770309, 14770310. MetaNetX MNXR105721.
- cysteine [cytosol] + methionine [extracellular] + Na+ [extracellular] -> cysteine [extracellular] + methionine [cytosol] + Na+ [cytosol]. MAR05654, encoded by SLC7A6 or SLC7A5. PMID 14770309, 14770310. MetaNetX MNXR105666.
- cysteine [extracellular] + Na+ [extracellular] + phenylalanine [cytosol] -> cysteine [cytosol] + Na+ [cytosol] + phenylalanine [extracellular]. MAR05713, encoded by SLC7A6. PMID 14770309, 14770310. MetaNetX MNXR105722.
- cysteine [cytosol] + Na+ [extracellular] + tryptophan [extracellular] -> cysteine [extracellular] + Na+ [cytosol] + tryptophan [cytosol]. MAR05669, encoded by SLC7A6 or SLC7A5. PMID 14770309, 14770310. MetaNetX MNXR105681.
- cysteine [extracellular] + Na+ [extracellular] + tyrosine [cytosol] -> cysteine [cytosol] + Na+ [cytosol] + tyrosine [extracellular]. MAR05714, encoded by SLC7A6. PMID 14770309, 14770310. MetaNetX MNXR105723.
- cysteine [cytosol] + Na+ [extracellular] + phenylalanine [extracellular] -> cysteine [extracellular] + Na+ [cytosol] + phenylalanine [cytosol]. MAR05684, encoded by SLC7A6. PMID 14770309, 14770310. MetaNetX MNXR105696.

Subsystem: Transport reactions